Pentose phosphate pathway in Ligilactobacillus salivarius UCC118
Subsystem of Lactobacillus salivarius UCC118 (Tjmoutinho/Lactobacillus), a genome-scale metabolic model of Ligilactobacillus salivarius UCC118. It holds 15 reactions and 18 genes.
The model file names no subsystems; reactions are grouped by the subsystem or pathway that their identifiers have in BiGG, VMH, KEGG or MetaCyc, so a group may be only a fragment of its pathway.

reaction | equation | compartment | EC | gene rule | PMID
rxn01108_c: beta-D-Glucose:NAD+ 1-oxoreductase | NAD + beta-D-Glucose <-> NADH + H+ + Gluconolactone | cytosol | 1.1.1.118, 1.1.1.47 | 362948_._14_._peg_._222 or 362948_._14_._peg_._222 | -
rxn01109_c: beta-D-Glucose:NADP+ 1-oxoreductase | NADP + beta-D-Glucose <-> NADPH + H+ + Gluconolactone | cytosol | 1.1.1.119, 1.1.1.47 | 362948_._14_._peg_._222 or 362948_._14_._peg_._222 | -
rxn00772_c: ATP:D-ribose 5-phosphotransferase | ATP + D-Ribose <-> ADP + H+ + ribose-5-phosphate | cytosol | 2.7.1.15 | 362948_._14_._peg_._500 | -
rxn00770_c: ATP:D-ribose-5-phosphate diphosphotransferase | ATP + ribose-5-phosphate <-> AMP + H+ + PRPP | cytosol | 2.7.6.1 | 362948_._14_._peg_._1705 or 362948_._14_._peg_._393 | -
rxn01200_c: Sedoheptulose-7-phosphate:D-glyceraldehyde-3-phosphate glycolaldehyde transferase | Glyceraldehyde3-phosphate + Sedoheptulose7-phosphate <-> ribose-5-phosphate + D-Xylulose5-phosphate | cytosol | 2.2.1.1 | 362948_._14_._peg_._2068 | -
rxn00778_c: D-Ribose 1,5-phosphomutase | Ribose 1-phosphate <-> ribose-5-phosphate | cytosol | 5.4.2.2, 5.4.2.7 | 362948_._14_._peg_._1353 | -
rxn01116_c: D-Ribulose-5-phosphate 3-epimerase | D-Ribulose5-phosphate <-> D-Xylulose5-phosphate | cytosol | 5.1.3.1 | (362948_._14_._peg_._1927 or 362948_._14_._peg_._2070) or 362948_._14_._peg_._1666 | -
rxn01187_c: D-Xylulose 5-phosphate D-glyceraldehyde-3-phosphate-lyase (adding phosphate; acetyl-phosphate-forming) | Phosphate + D-Xylulose5-phosphate -> H2O + Glyceraldehyde3-phosphate + Acetylphosphate | cytosol | 4.1.2.22, 4.1.2.9 | 362948_._14_._peg_._1592 or 362948_._14_._peg_._2077 | -
rxn01333_c: sedoheptulose-7-phosphate:D-glyceraldehyde-3-phosphate glyceronetransferase | Glyceraldehyde3-phosphate + Sedoheptulose7-phosphate <-> D-fructose-6-phosphate + D-Erythrose4-phosphate | cytosol | 2.2.1.2 | 362948_._14_._peg_._2014 or 362948_._14_._peg_._2069 | -
rxn01123_c: ATP:2-dehydro-3-deoxy-D-gluconate 6-phosphotransferase | ATP + 2-keto-3-deoxygluconate <-> ADP + H+ + 2-Keto-3-deoxy-6-phosphogluconate | cytosol | 2.7.1.178, 2.7.1.45 | 362948_._14_._peg_._1678 | -
rxn08647_c: ATP:(R)-glycerate 2-phosphotransferase | ATP + Glycerate <-> ADP + H+ + 2-Phospho-D-glycerate | cytosol | 2.7.1.-, 2.7.1.165, 2.7.1.31 | 362948_._14_._peg_._1764 | -
rxn01987_c: Deoxyribokinase | ADP + H+ + deoxyribose-5-phosphate <-> ATP + Thyminose | cytosol | 2.7.1.15 | 362948_._14_._peg_._500 | -
rxn01975_c: beta-D-Glucose-6-phosphate:NADP+ 1-oxoreductase | NADP + beta-D-Glucose 6-phosphate <-> NADPH + H+ + 6-phospho-D-glucono-1-5-lactone | cytosol | 1.1.1.49 | 362948_._14_._peg_._538 | -
rxn01476_c: 6-Phospho-D-glucono-1,5-lactone lactonohydrolase | H2O + 6-phospho-D-glucono-1-5-lactone -> H+ + 6-Phospho-D-gluconate | cytosol | 3.1.1.31 | 362948_._14_._peg_._1216 | -
rxn01115_c: 6-Phospho-D-gluconate:NADP+ 2-oxidoreductase (decarboxylating) | NADP + 6-Phospho-D-gluconate -> NADPH + CO2 + D-Ribulose5-phosphate | cytosol | 1.1.1.351, 1.1.1.44 | 362948_._14_._peg_._725 | -

Genes: 362948_._14_._peg_._222, 362948_._14_._peg_._500, 362948_._14_._peg_._1678, 362948_._14_._peg_._1927, 362948_._14_._peg_._2070, 362948_._14_._peg_._1666, 362948_._14_._peg_._1764, 362948_._14_._peg_._1216, 362948_._14_._peg_._2014, 362948_._14_._peg_._2069, 362948_._14_._peg_._1705, 362948_._14_._peg_._393, 362948_._14_._peg_._725, 362948_._14_._peg_._1592, 362948_._14_._peg_._2077, 362948_._14_._peg_._2068, 362948_._14_._peg_._538, 362948_._14_._peg_._1353